Biosynthesis of amino acids - Zootermopsis nevadensis (dampwood termite)
KEGG pathway zne01230
Organism: Zootermopsis nevadensis (dampwood termite) (Eukaryotes > Animals > Insects > other Insecta)
The steps and any description are KEGG's general ones. This genome's genes are matched to them by orthology.
Class: Pathway map

Glycolysis, core module involving three-carbon compounds (module M00002, complete in this genome):
Step 1: Glycerone phosphate <=> D-Glyceraldehyde 3-phosphate. D-Glyceraldehyde 3-phosphate <=> Glycerone phosphate (R01015, EC 5.3.1.1). Catalysed by triosephosphate isomerase (TIM): Tpi (110834872).
Step 2: D-Glyceraldehyde 3-phosphate <=> 3-Phospho-D-glyceroyl phosphate. D-Glyceraldehyde 3-phosphate + Orthophosphate + NAD+ <=> 3-Phospho-D-glyceroyl phosphate + NADH + H+ (R01061, EC 1.2.1.12). Catalysed by glyceraldehyde 3-phosphate dehydrogenase (phosphorylating): 110830566.
Step 3: 3-Phospho-D-glyceroyl phosphate <=> 3-Phospho-D-glycerate. ATP + 3-Phospho-D-glycerate <=> ADP + 3-Phospho-D-glyceroyl phosphate (R01512, EC 2.7.2.3). Catalysed by phosphoglycerate kinase: Pgk (110833042).
Step 4: 3-Phospho-D-glycerate <=> 2-Phospho-D-glycerate. 2-Phospho-D-glycerate <=> 3-Phospho-D-glycerate (R01518, EC 5.4.2.11). Catalysed by 2,3-bisphosphoglycerate-dependent phosphoglycerate mutase: Pglym78 (110829005), 110830409.
Step 5: 2-Phospho-D-glycerate <=> Phosphoenolpyruvate. 2-Phospho-D-glycerate <=> Phosphoenolpyruvate + H2O (R00658, EC 4.2.1.11). Catalysed by enolase 1/2/3: Eno (110828532).
Step 6: Phosphoenolpyruvate => Pyruvate. ATP + Pyruvate <=> ADP + Phosphoenolpyruvate (R00200, EC 2.7.1.40). Catalysed by pyruvate kinase: 110829942.

Pentose phosphate pathway, non-oxidative phase, fructose-6P => ribose-5P (module M00007, complete in this genome):
Step 1: D-Fructose 6-phosphate + D-Glyceraldehyde 3-phosphate <=> D-Erythrose 4-phosphate + D-Xylulose 5-phosphate (R01067, EC 2.2.1.1). Catalysed by transketolase: 110831149.
Step 2: D-Erythrose 4-phosphate + D-Fructose 6-phosphate <=> Sedoheptulose 7-phosphate + D-Glyceraldehyde 3-phosphate. Sedoheptulose 7-phosphate + D-Glyceraldehyde 3-phosphate <=> D-Erythrose 4-phosphate + D-Fructose 6-phosphate (R08575, EC 2.2.1.2). Catalysed by transaldolase: Taldo (110839138).
Step 3: Sedoheptulose 7-phosphate + D-Glyceraldehyde 3-phosphate <=> D-Ribose 5-phosphate + D-Xylulose 5-phosphate (R01641, EC 2.2.1.1). Catalysed by transketolase: 110831149.
Step 4: D-Xylulose 5-phosphate <=> D-Ribulose 5-phosphate. D-Ribulose 5-phosphate <=> D-Xylulose 5-phosphate (R01529, EC 5.1.3.1). Catalysed by ribulose-phosphate 3-epimerase: Rpe (110828367).
Step 5: D-Ribulose 5-phosphate <=> D-Ribose 5-phosphate. D-Ribose 5-phosphate <=> D-Ribulose 5-phosphate (R01056, EC 5.3.1.6). Catalysed by ribose 5-phosphate isomerase A: Rpi (110826939).

Citrate cycle, first carbon oxidation, oxaloacetate => 2-oxoglutarate (module M00010, complete in this genome):
Step 1: Oxaloacetate + Acetyl-CoA => Citrate. Citrate + CoA <=> Acetyl-CoA + H2O + Oxaloacetate (R00351, EC 2.3.3.1). Catalysed by citrate synthase: 110826638, 110830891, 110836367, 110840288.
Step 2: Citrate => Isocitrate. Citrate <=> cis-Aconitate + H2O (R01325, EC 4.2.1.3). Catalysed by aconitate hydratase: 110830514, 110834411. Then: Isocitrate <=> cis-Aconitate + H2O (R01900, EC 4.2.1.3). Catalysed by aconitate hydratase: 110830514, 110834411. Alternatively: Citrate <=> Isocitrate (R01324, EC 4.2.1.3). Catalysed by aconitate hydratase: 110830514, 110834411.
Step 3: Isocitrate => 2-Oxoglutarate. Isocitrate + NADP+ <=> Oxalosuccinate + NADPH + H+ (R01899, EC 1.1.1.42). Catalysed by isocitrate dehydrogenase: 110834848, Idh (110839897). Then: Oxalosuccinate <=> 2-Oxoglutarate + CO2 (R00268, EC 1.1.1.42). Catalysed by isocitrate dehydrogenase: 110834848, Idh. Alternatively: Isocitrate + NADP+ <=> 2-Oxoglutarate + CO2 + NADPH + H+ (R00267, EC 1.1.1.42). Catalysed by isocitrate dehydrogenase: 110834848, Idh. Alternatively: Isocitrate + NAD+ <=> 2-Oxoglutarate + CO2 + NADH + H+ (R00709, EC 1.1.1.41). Catalysed by isocitrate dehydrogenase (NAD+): Idh3b (110831320), 110836386, Idh3a (110838023), Idh3g (110840781).

Serine biosynthesis, glycerate-3P => serine (module M00020, complete in this genome):
Step 1: 3-Phospho-D-glycerate <=> 3-Phosphonooxypyruvate. 3-Phospho-D-glycerate + NAD+ <=> 3-Phosphonooxypyruvate + NADH + H+ (R01513, EC 1.1.1.95). Catalysed by D-3-phosphoglycerate dehydrogenase / 2-oxoglutarate reductase: 110831328.
Step 2: 3-Phosphonooxypyruvate <=> O-Phospho-L-serine. O-Phospho-L-serine + 2-Oxoglutarate <=> 3-Phosphonooxypyruvate + L-Glutamate (R04173, EC 2.6.1.52). Catalysed by phosphoserine aminotransferase: 110829917.
Step 3: O-Phospho-L-serine => L-Serine. O-Phospho-L-serine + H2O <=> L-Serine + Orthophosphate (R00582, EC 3.1.3.3). Catalysed by phosphoserine phosphatase: aay (110836127).

Proline biosynthesis, glutamate => proline (module M00015, complete in this genome):
Step 1: L-Glutamate => L-Glutamyl 5-phosphate. ATP + L-Glutamate <=> ADP + L-Glutamyl 5-phosphate (R00239, EC 2.7.2.11). Catalysed by delta-1-pyrroline-5-carboxylate synthetase: P5CS (110833160).
Step 2: L-Glutamyl 5-phosphate => L-Glutamate 5-semialdehyde. L-Glutamate 5-semialdehyde + Orthophosphate + NADP+ <=> L-Glutamyl 5-phosphate + NADPH + H+ (R03313, EC 1.2.1.41). Catalysed by delta-1-pyrroline-5-carboxylate synthetase: P5CS.
Step 3: L-Glutamate 5-semialdehyde => (S)-1-Pyrroline-5-carboxylate. L-Glutamate 5-semialdehyde <=> (S)-1-Pyrroline-5-carboxylate + H2O (R03314). Non-enzymatic.
Step 4: (S)-1-Pyrroline-5-carboxylate => L-Proline. L-Proline + NADP+ <=> (S)-1-Pyrroline-5-carboxylate + NADPH + H+ (R01251, EC 1.5.1.2). Catalysed by pyrroline-5-carboxylate reductase: P5cr (110828805), P5cr-2 (110829755).

Cysteine biosynthesis, homocysteine + serine => cysteine (module M00338, complete in this genome):
Step 1: L-Serine + L-Homocysteine => L-Cystathionine. L-Serine + L-Homocysteine <=> L-Cystathionine + H2O (R01290, EC 4.2.1.22). Catalysed by cystathionine beta-synthase: Cbs (110839840).
Step 2: L-Cystathionine => L-Cysteine. L-Cystathionine + H2O <=> L-Cysteine + Ammonia + 2-Oxobutanoate (R01001, EC 4.4.1.1). Catalysed by cystathionine gamma-lyase: Cth (110832522), 110836660.

Urea cycle (module M00029, partly present):
Step 1: Ammonia => Carbamoyl phosphate. Reaction R00149. No gene is listed for this step.
Step 2: Carbamoyl phosphate + L-Ornithine => L-Citrulline. Reaction R01398. No gene is listed for this step.
Step 3: L-Citrulline + L-Aspartate => N-(L-Arginino)succinate. ATP + L-Citrulline + L-Aspartate <=> AMP + Diphosphate + N-(L-Arginino)succinate (R01954, EC 6.3.4.5). Catalysed by argininosuccinate synthase: Ass (110839915).
Step 4: N-(L-Arginino)succinate => L-Arginine + Fumarate. N-(L-Arginino)succinate <=> Fumarate + L-Arginine (R01086, EC 4.3.2.1). Catalysed by argininosuccinate lyase: Argl (110833302).
Step 5: L-Arginine => L-Ornithine + Urea. L-Arginine + H2O <=> L-Ornithine + Urea (R00551, EC 3.5.3.1). Catalysed by arginase: arg (110828081).

Further reactions:
- 3-Methyl-2-oxobutanoic acid <=> L-Valine. L-Valine + 2-Oxoglutarate <=> 3-Methyl-2-oxobutanoic acid + L-Glutamate (R01214, EC 2.6.1.42). Catalysed by branched-chain amino acid aminotransferase: Bcat (110833729).
- (S)-3-Methyl-2-oxopentanoic acid <=> L-Isoleucine. L-Isoleucine + 2-Oxoglutarate <=> (S)-3-Methyl-2-oxopentanoic acid + L-Glutamate (R02199, EC 2.6.1.42). Catalysed by branched-chain amino acid aminotransferase: Bcat.
- L-Threonine => 2-Oxobutanoate. L-Threonine <=> 2-Oxobutanoate + Ammonia (R00996, EC 4.3.1.19). Catalysed by threonine dehydratase: Srr (110832432); L-serine/L-threonine ammonia-lyase: 110828715.
- L-Methionine => S-Adenosyl-L-methionine. Orthophosphate + Diphosphate + S-Adenosyl-L-methionine <=> ATP + L-Methionine + H2O (R00177, EC 2.5.1.6). Catalysed by S-adenosylmethionine synthetase: 110831623, Sam-S (110833073).
- N-Acetylornithine => L-Ornithine. N-Acetylornithine + H2O <=> Acetate + L-Ornithine (R00669, EC 3.5.1.14). Catalysed by aminoacylase: 110832721.
- D-Fructose 6-phosphate <=> D-Fructose 1,6-bisphosphate. ATP + D-Fructose 6-phosphate <=> ADP + D-Fructose 1,6-bisphosphate (R00756, EC 2.7.1.11). Catalysed by 6-phosphofructokinase 1: Pfk (110833963).
- D-Fructose 1,6-bisphosphate <=> D-Glyceraldehyde 3-phosphate. D-Fructose 1,6-bisphosphate <=> Glycerone phosphate + D-Glyceraldehyde 3-phosphate (R01068, EC 4.1.2.13). Catalysed by fructose-bisphosphate aldolase, class I: Ald1 (110838875).
- Phenylpyruvate => L-Phenylalanine. L-Phenylalanine + 2-Oxoglutarate <=> Phenylpyruvate + L-Glutamate (R00694, EC 2.6.1.1). Catalysed by aspartate aminotransferase, cytoplasmic: 110828166, 110828167, 110828168, 110828170; aspartate aminotransferase, mitochondrial: Got2 (110837487).
- 3-(4-Hydroxyphenyl)pyruvate => L-Tyrosine. L-Tyrosine + 2-Oxoglutarate <=> 3-(4-Hydroxyphenyl)pyruvate + L-Glutamate (R00734, EC 2.6.1.1). Catalysed by aspartate aminotransferase, cytoplasmic: 110828166, 110828167, 110828168, 110828170; aspartate aminotransferase, mitochondrial: Got2.
- D-Ribose 5-phosphate => 5-Phospho-alpha-D-ribose 1-diphosphate. ATP + D-Ribose 5-phosphate <=> AMP + 5-Phospho-alpha-D-ribose 1-diphosphate (R01049, EC 2.7.6.1). Catalysed by ribose-phosphate pyrophosphokinase: Prps (110838186).
- Pyruvate => Oxaloacetate. ATP + Pyruvate + HCO3- <=> ADP + Orthophosphate + Oxaloacetate (R00344, EC 6.4.1.1). Catalysed by pyruvate carboxylase: PCB (110826695).
- L-Aspartate <=> Oxaloacetate. L-Aspartate + 2-Oxoglutarate <=> Oxaloacetate + L-Glutamate (R00355, EC 2.6.1.1). Catalysed by aspartate aminotransferase, cytoplasmic: 110828166, 110828167, 110828168, 110828170; aspartate aminotransferase, mitochondrial: Got2.
- L-Aspartate => L-Asparagine. ATP + L-Aspartate + L-Glutamine + H2O <=> AMP + Diphosphate + L-Asparagine + L-Glutamate (R00578, EC 6.3.5.4). Catalysed by asparagine synthase (glutamine-hydrolysing): AsnS (110830304).
- L-Glutamate => L-Glutamine. ATP + L-Glutamate + Ammonia <=> ADP + Orthophosphate + L-Glutamine (R00253, EC 6.3.1.2). Catalysed by glutamine synthetase: Gs2 (110830804).
- L-Threonine <=> Glycine. L-Threonine <=> Glycine + Acetaldehyde (R00751, EC 4.1.2.48). Catalysed by threonine aldolase: 110839110.
- Glycine <=> L-Serine. 5,10-Methylenetetrahydrofolate + Glycine + H2O <=> Tetrahydrofolate + L-Serine (R00945, EC 2.1.2.1). Catalysed by glycine hydroxymethyltransferase: Shmt (110827287), 110836563.
- L-Serine => Pyruvate. L-Serine <=> Pyruvate + Ammonia (R00220, EC 4.3.1.17, 4.3.1.19). Catalysed by threonine dehydratase: Srr; L-serine/L-threonine ammonia-lyase: 110828715.
- 2-Oxoglutarate <=> L-Glutamate. L-Alanine + 2-Oxoglutarate <=> Pyruvate + L-Glutamate (R00258, EC 2.6.1.2). Catalysed by alanine transaminase: 110836059.
- (S)-1-Pyrroline-5-carboxylate => L-Proline. L-Proline + NAD+ <=> (S)-1-Pyrroline-5-carboxylate + NADH + H+ (R01248, EC 1.5.1.2). Catalysed by pyrroline-5-carboxylate reductase: P5cr, P5cr-2.
- L-Phenylalanine => L-Tyrosine. Tetrahydrobiopterin + L-Phenylalanine + Oxygen <=> Dihydrobiopterin + L-Tyrosine + H2O (R01795, EC 1.14.16.1). Catalysed by phenylalanine-4-hydroxylase: Hn (110827451).
- L-Leucine <=> 4-Methyl-2-oxopentanoate. L-Leucine + 2-Oxoglutarate <=> 4-Methyl-2-oxopentanoate + L-Glutamate (R01090, EC 2.6.1.42). Catalysed by branched-chain amino acid aminotransferase: Bcat.

Other genes on the map:
- 110836732: glutamate synthase [NADH], amyloplastic isoform X1 [K00264; EC 1.4.1.14]

Modules complete in this genome:
- Serine biosynthesis, glycerate-3P => serine (M00020)
- Cysteine biosynthesis, homocysteine + serine => cysteine (M00338)
- Citrate cycle, first carbon oxidation, oxaloacetate => 2-oxoglutarate (M00010)
- Glycolysis, core module involving three-carbon compounds (M00002)
- PRPP biosynthesis, ribose-5P => PRPP (M00005)
- Pentose phosphate pathway, non-oxidative phase, fructose-6P => ribose-5P (M00007)
- Proline biosynthesis, glutamate => proline (M00015)
